Cardiolipin Biosynthesis CL(16:1(9Z)/18:3(9Z,12Z,15Z)/18:3(9Z,12Z,15Z)/20:3(8Z,11Z,14Z)) (SMP0084294, PW085312)

Organism: Caenorhabditis elegans
Category: Metabolic

Description:
Cardiolipin (CL) is an important component of the inner mitochondrial membrane where it constitutes about 20% of the total lipid composition. It is essential for the optimal function of numerous enzymes that are involved in mitochondrial energy metabolism (Wikipedia). Cardiolipin biosynthesis occurs mainly in the mitochondria, but there also exists an alternative synthesis route for CDP-diacylglycerol that takes place in the endoplasmic reticulum. This second route may supplement this pathway. All membrane-localized enzymes are coloured dark green in the image. First, dihydroxyacetone phosphate (or glycerone phosphate) from glycolysis is used by the cytosolic enzyme glycerol-3-phosphate dehydrogenase [NAD(+)] to synthesize sn-glycerol 3-phosphate. Second, the mitochondrial outer membrane enzyme glycerol-3-phosphate acyltransferase esterifies an acyl-group to the sn-1 position of sn-glycerol 3-phosphate to form 1-acyl-sn-glycerol 3-phosphate (lysophosphatidic acid or LPA). Third, the enzyme 1-acyl-sn-glycerol-3-phosphate acyltransferase converts LPA into phosphatidic acid (PA or 1,2-diacyl-sn-glycerol 3-phosphate) by esterifying an acyl-group to the sn-2 position of the glycerol backbone. PA is then transferred to the inner mitochondrial membrane to continue cardiolipin synthesis. Fourth, magnesium-dependent phosphatidate cytidylyltransferase catalyzes the conversion of PA into CDP-diacylglycerol. Fifth, CDP-diacylglycerol--glycerol-3-phosphate 3-phosphatidyltransferase synthesizes phosphatidylglycerophosphate (PGP). Sixth, phosphatidylglycerophosphatase and protein-tyrosine phosphatase dephosphorylates PGP to form phosphatidylglycerol (PG). Last, cardiolipin synthase catalyzes the synthesis of cardiolipin by transferring a phosphatidyl group from a second CDP-diacylglycerol to PG.

Proteins:
Probable glycerol-3-phosphate dehydrogenase 2 (gpdh-2, P34517); Probable cardiolipin synthase (CMP-forming) (crls-1, O01916); Uncharacterized protein (F13D11.3, Q19388); CDP-diacylglycerol--glycerol-3-phosphate 3-phosphatidyltransferase (pgs-1, Q9BL79); Phosphatidate cytidylyltransferase (cdgs-1, P53439); Putative 1-acyl-sn-glycerol-3-phosphate acyltransferase acl-1 (acl-1, Q93841); Probable glycerol-3-phosphate acyltransferase, mitochondrial (acl-6, Q22949)

Metabolites:
CDP-DG(16:1(9Z)/18:3(9Z,12Z,15Z)); CDP-DG(18:3(9Z,12Z,15Z)/20:3(8Z,11Z,14Z)); CL(16:1(9Z)/18:3(9Z,12Z,15Z)/18:3(9Z,12Z,15Z)/20:3(8Z,11Z,14Z)); Coenzyme A; Cytidine monophosphate; Cytidine triphosphate; Dihydroxyacetone phosphate; Glycerol 3-phosphate; Hydrogen Ion; LPA(16:1(9Z)/0:0); NAD; NADH; PA(16:1(9Z)/18:3(9Z,12Z,15Z)); PG(16:1(9Z)/18:3(9Z,12Z,15Z)); PGP(16:1(9Z)/18:3(9Z,12Z,15Z)); Palmitoleyl-CoA; Phosphate; Pyrophosphate; Water; alpha-Linolenoyl-CoA

Reactions:
1. NADH + Dihydroxyacetone phosphate + Hydrogen Ion => NAD + Glycerol 3-phosphate; enzyme: Glycerol-3-phosphate dehydrogenase [NAD(+)], cytoplasmic (gpdh-2)
2. Palmitoleyl-CoA + Glycerol 3-phosphate => Coenzyme A + LPA(16:1(9Z)/0:0); enzyme: Probable glycerol-3-phosphate acyltransferase, mitochondrial (acl-6)
3. LPA(16:1(9Z)/0:0) + alpha-Linolenoyl-CoA => Coenzyme A + PA(16:1(9Z)/18:3(9Z,12Z,15Z)); enzyme: Putative 1-acyl-sn-glycerol-3-phosphate acyltransferase acl-1 (acl-1)
4. Transport: PA(16:1(9Z)/18:3(9Z,12Z,15Z)) [Mitochondrial Outer Membrane] => PA(16:1(9Z)/18:3(9Z,12Z,15Z)) [Mitochondrial Inner Membrane]
5. PA(16:1(9Z)/18:3(9Z,12Z,15Z)) + Cytidine triphosphate => CDP-DG(16:1(9Z)/18:3(9Z,12Z,15Z)) + Pyrophosphate; enzyme: Phosphatidate cytidylyltransferase (cdgs-1); EC 2.7.7.41
6. CDP-DG(16:1(9Z)/18:3(9Z,12Z,15Z)) + Glycerol 3-phosphate => Cytidine monophosphate + PGP(16:1(9Z)/18:3(9Z,12Z,15Z)); enzyme: CDP-diacylglycerol--glycerol-3-phosphate 3-phosphatidyltransferase (pgs-1); EC 2.7.8.5
7. Water + PGP(16:1(9Z)/18:3(9Z,12Z,15Z)) => PG(16:1(9Z)/18:3(9Z,12Z,15Z)) + Phosphate; enzyme: Uncharacterized protein (F13D11.3)
8. PG(16:1(9Z)/18:3(9Z,12Z,15Z)) + CDP-DG(18:3(9Z,12Z,15Z)/20:3(8Z,11Z,14Z)) => Cytidine monophosphate + CL(16:1(9Z)/18:3(9Z,12Z,15Z)/18:3(9Z,12Z,15Z)/20:3(8Z,11Z,14Z)); enzyme: Probable cardiolipin synthase (CMP-forming) (crls-1)

Linked pathways:
Glycolysis via Dihydroxyacetone phosphate